One subsystem of 1196177.3 (emmamglass/PATHGENN), a genome-scale metabolic model of Listeria monocytogenes serotype 1/2a str. 95-0093: 13 reactions and 13 genes.
The model file names no subsystems; reactions are grouped by the subsystem or pathway that their identifiers have in BiGG, VMH, KEGG or MetaCyc, so a group may be only a fragment of its pathway.
Identifiers like lmn:LM5578_2208 are KEGG genes, often of other species, which seem to stand in for this genome's matching genes.

1. Acetolactate Synthase, EC 2.2.1.6
   2 Pyruvate + H+ → ALCTT + CO2  (cytosol)
   Genes: lmn:LM5578_2208 or lmn:LM5578_2185 or lmo:lmo1985

2. 2,3-Dihydroxy-3-Methylbutanoate:Nadp+ Oxidoreductase (Isomerizing), EC 1.1.1.86
   NADPH + H+ + ALCTT ⇌ NADP + 2,3-Dihydroxy-isovalerate  (cytosol)
   Genes: lmn:LM5578_2188

3. 2,3-Dihydroxy-3-methylbutanoate hydro-lyase, EC 4.2.1.9
   2,3-Dihydroxy-isovalerate → H2O + 3-Methyl-2-oxobutanoate  (cytosol)
   Genes: lmn:LM5578_2184

4. 3-CH3-2-OXOBUTANOATE-OH-CH3-XFER-RXN, EC 2.1.2.11
   H2O + 3-Methyl-2-oxobutanoate + 5-10-Methylenetetrahydrofolate ⇌ Tetrahydrofolate + 2-Dehydropantoate  (cytosol)
   Genes: lmo:lmo1902

5. (R)-Pantoate:NADP+ 2-oxidoreductase, EC 1.1.1.169
   NADP + Pantoate ⇌ 2-Dehydropantoate + NADPH + H+  (cytosol)
   Genes: lmn:LM5578_2248

6. ATP:pantothenate 4'-phosphotransferase, EC 2.7.1.33, 2.7.1.34
   Pantetheine + ATP ⇌ Phosphopantetheine + ADP + H+  (cytosol)
   Genes: lmo:lmo0922 or lmn:LM5578_2797

7. Pantetheine-Phosphate Adenylyltransferase, EC 2.7.7.3
   ATP + Phosphopantetheine → PPi + Dephospho-CoA  (cytosol)
   Genes: lmn:LM5578_2253

8. Dephospho-Coa Kinase, EC 2.7.1.24
   ATP + Dephospho-CoA → ADP + CoA + H+  (cytosol)
   Genes: lmo:lmo1563

9. ATP:pantothenate 4'-phosphotransferase, EC 2.7.1.33
   PAN + ATP ⇌ 4-phosphopantothenate + ADP + H+  (cytosol)
   Genes: lmo:lmo0922 or lmn:LM5578_2797

10. (R)-4'-Phosphopantothenate:L-Cysteine Ligase, EC 6.3.2.5
   4-phosphopantothenate + CTP + L-Cysteine → PPi + CMP + 2 H+ + (R)-4'-Phosphopantothenoyl-L-cysteine  (cytosol)
   Genes: lmn:LM5578_2027

11. ATP:pantothenate 4'-phosphotransferase, EC 2.7.1.33
   N-Pantothenoylcysteine + ATP ⇌ (R)-4'-Phosphopantothenoyl-L-cysteine + ADP + H+  (cytosol)
   Genes: lmo:lmo0922 or lmn:LM5578_2797

12. N-[(R)-4'-Phosphopantothenoyl]-L-cysteine carboxy-lyase, EC 4.1.1.36
   (R)-4'-Phosphopantothenoyl-L-cysteine + H+ → CO2 + Phosphopantetheine  (cytosol)
   Genes: lmn:LM5578_2027

13. CoA:apo-[acyl-carrier-protein] pantetheinephosphotransferase, EC 2.7.8.-, 2.7.8.7
   apo-ACP + CoA ⇌ Adenosine 3-5-bisphosphate + ACP  (cytosol)
   Genes: lmo:lmo0885

Genes: lmn:LM5578_2208, lmn:LM5578_2185, lmo:lmo1985, lmo:lmo0922, lmn:LM5578_2797, lmn:LM5578_2184, lmn:LM5578_2248, lmn:LM5578_2027, lmo:lmo0885, lmo:lmo1563, lmo:lmo1902, lmn:LM5578_2253, lmn:LM5578_2188

Subsystem: Pantothenate and CoA biosynthesis